Xenobiotics metabolism in Salmonella enterica subsp enterica serovar Paratyphi A str ATCC 9150
Subsystem of AGORA2 Salmonella enterica subsp enterica serovar Paratyphi A str ATCC 9150, a genome-scale metabolic model of Salmonella enterica subsp enterica serovar Paratyphi A str ATCC 9150, version 2.01. It holds 44 reactions and 39 genes.

1. alcophosphamide:NAD+ oxidoreductase
   Aldophosphamide + proton + Nicotinamide adenine dinucleotide - reduced <-> Alcophosphamide + Nicotinamide adenine dinucleotide  (cytosol)
   Genes: SEEPA511_RS12510 or SEEPA511_RS13450 or WP_000152556.1 or SEEPA511_RS19905

2. 2-carboxybenzaldehyde dehydrogenase
   Water + Nicotinamide adenine dinucleotide + o-Formylbenzoic acid <-> 2 proton + Nicotinamide adenine dinucleotide - reduced + Phthalate  (cytosol)
   Genes: SEEPA511_RS01555 or WP_001289141.1 or WP_000799940.1

3. 2-Hydroxy-6-oxo-6-(2-carboxyphenyl)-hexa-2,4-dienoate hydrolase
   2-Hydroxy-6-oxo-6-(2-carboxyphenyl)-hexa-2,4-dienoate + Water <-> proton + 2-Oxopent-4-enoate + Phthalate  (cytosol)
   Genes: SEEPA511_RS14935

4. 2-Hydroxy-6-oxo-(2-aminophenyl)-hexa-2,4-dienoate benzoylhydrolase
   2-Hydroxy-6-oxo-(2-aminophenyl)-hexa-2,4-dienoate + Water <-> anthranilate + proton + 2-Oxopent-4-enoate  (cytosol)
   Genes: SEEPA511_RS14935

5. 2-Hydroxy-6-oxo-octa-2,4-dienoate acylhydrolase
   2-Hydroxy-6-oxo-octa-2,4-dienoate + Water <-> proton + 2-Oxopent-4-enoate + Propionate  (cytosol)
   Genes: SEEPA511_RS14935

6. Cyclohexylamine:oxygen oxidoreductase (deaminating)
   Cyclohexylamine + Water + O2 -> Cyclohexanone + Hydrogen peroxide + Ammonium  (cytosol)
   Genes: WP_000989176.1 or SEEPA511_RS17900

7. cyclohexane-1,2-dione acylhydrolase (decyclizing)
   6-Oxohexanoate + proton <-> Cyclohexan-1,2-dione + Water  (cytosol)
   Genes: SEEPA511_RS15815

8. Cyanohydrin benzaldehyde-lyase
   Cyanohydrin <-> hydrogen cyanide + Ketone  (cytosol)
   Genes: WP_001186145.1

9. cis-2-Chloro-4-carboxymethylenebut-2-en-1,4-olide cis-trans-isomerase
   cis-2-Chlorodienelactone <-> trans-2-Chlorodienelactone  (cytosol)
   Genes: SEEPA511_RS15810 or WP_000781195.1

10. cis-3-Chloro-2-propene-1-ol:NAD+ oxidoreductase
   cis-3-Chloro-2-propene-1-ol + Nicotinamide adenine dinucleotide <-> cis-3-Chloroallyl aldehyde + proton + Nicotinamide adenine dinucleotide - reduced  (cytosol)
   Genes: SEEPA511_RS19905 or WP_000152556.1 or SEEPA511_RS13450 or SEEPA511_RS12510

11. Cephalosporin-C acetylhdrolase
   Cephalosporin C + Water <-> Acetate + Deacetylcephalosporin C + proton  (cytosol)
   Genes: WP_000213954.1

12. Malonyl-CoA:3,4-dichloroaniline N-malonyltransferase
   3,4-Dichloroaniline + Malonyl-CoA <-> N-(3,4-Dichlorophenyl)-malonamate + Coenzyme A  (cytosol)
   Genes: SEEPA511_RS12590 or WP_000200337.1

13. Dichloromethane chloride-lyase (chloride-hydrolysing)
   Dichloromethane + Water <-> 2 Hydrochloric Acid + formaldehyde  (cytosol)
   Genes: SEEPA511_RS03230 or SEEPA511_RS22755 or WP_000281717.1

14. formaldehyde:NAD+ oxidoreductase (mycothiol-formylating)
   formaldehyde + Mycothiol + Nicotinamide adenine dinucleotide <-> proton + Nicotinamide adenine dinucleotide - reduced + S-Formylmycothiol  (cytosol)
   Genes: SEEPA511_RS01555 or WP_001289141.1 or WP_000799940.1

15. 5,6-dihydro-5-fluorouracil amidohydrolase
   5,6-Dihydro-5-fluorouracil + Water <-> alpha-Fluoro-beta-ureidopropionic acid + proton  (cytosol)
   Genes: SEEPA511_RS17305

16. 5-deoxy-5-fluorocytidine aminohydrolase
   5-Deoxy-5-fluorocytidine + Water + proton <-> 5-Deoxy-5-fluorouridine + Ammonium  (cytosol)
   Genes: SEEPA511_RS07500

17. N-Formimino-L-aspartate iminohydrolase
   Water + N-Formimino-L-aspartate <-> N-Formyl-L-aspartate + Ammonium  (cytosol)
   Genes: SEEPA511_RS07430

18. ATP:5-fluorodeoxyuridine 5-phosphotransferase
   5-Fluorodeoxyuridine + ATP <-> 5-Fluorodeoxyuridine monophosphate + ADP  (cytosol)
   Genes: WP_001173658.1

19. ATP:5-fluorouridine 5-phosphotransferase
   5-Fluorouridine + ATP <-> 5-Fluorouridine monophosphate + ADP  (cytosol)
   Genes: SEEPA511_RS04465 or WP_000806792.1

20. 5-fluorouridine monophosphate:diphosphate phospho-alpha-D-ribosyl-transferase
   5-Fluorouracil + proton + 5-Phospho-alpha-D-ribose 1-diphosphate <-> 5-Fluorouridine monophosphate + Diphosphate  (cytosol)
   Genes: WP_000334205.1 or SEEPA511_RS16715

21. ATP:guanidinoethyyl-methyl-phosphate phosphotransferase
   ATP + Guanidinoethyl methyl phosphate <-> ADP + proton + N-Phosphoguanidinoethyl methyl phosphate  (cytosol)
   Genes: WP_000529555.1 or SEEPA511_RS17440

22. Trichloroethanol:NAD+ Oxidoreductase, EC 1.1.1.1
   Chloral Hydrate + proton + Nicotinamide adenine dinucleotide - reduced -> Trichloroethanol + Water + Nicotinamide adenine dinucleotide  (cytosol)
   Genes: SEEPA511_RS12510 or SEEPA511_RS13450 or WP_000152556.1 or SEEPA511_RS19905

23. 4-Hydroxymethylsalicylaldehyde: NAD+ Oxidoreductase
   2-Hydroxy-4-hydroxymethyl-benzaldehyde + Water + Nicotinamide adenine dinucleotide <-> 4-Hydroxymethylsalicylate + 2 proton + Nicotinamide adenine dinucleotide - reduced  (cytosol)
   Genes: WP_001289141.1 or WP_000799940.1 or SEEPA511_RS01555

24. 1-Hydroxy-2-naphthaldehyde: NAD+ Oxidoreductase
   1-Hydroxy-2-naphthaldehyde + Water + Nicotinamide adenine dinucleotide <-> 1-Hydroxy-2-naphthoate + 2 proton + Nicotinamide adenine dinucleotide - reduced  (cytosol)
   Genes: WP_001289141.1 or WP_000799940.1 or SEEPA511_RS01555

25. 2-hydroxy-6-oxocyclohexane-1-carbonyl-CoA hydrolase (decyclizing)
   6-Oxo-2-hydroxycyclohexane-1-carboxyl-CoA + Water <-> 3-Hydroxypimelyl-CoA + proton  (cytosol)
   Genes: SEEPA511_RS15905 or WP_000425488.1

26. 6-oxocyclohex-1-ene-1-carbonyl-CoA hydrolase (decyclizing)
   6-Ketoxycyclohex-1-ene-1-carboxyl-CoA + 2 Water <-> 3-Hydroxypimelyl-CoA + proton  (cytosol)
   Genes: SEEPA511_RS14935

27. 4-hydroxy-5-phenyltetrahydro-1,3-oxazin-2-one:NAD+ oxidoreductase
   4-Hydroxy-5-phenyltetrahydro-1,3-oxazin-2-one + Nicotinamide adenine dinucleotide <-> 5-Phenyl-1,3-oxazinane-2,4-dione + proton + Nicotinamide adenine dinucleotide - reduced  (cytosol)
   Genes: WP_000152556.1 or SEEPA511_RS19905 or SEEPA511_RS12510 or SEEPA511_RS13450

28. 3-Isopropylbut-3-enoyl-CoA thioesterase
   3-Isopropylbut-3-enoyl-CoA + Water <-> 3-Isopropylbut-3-enoic acid + Coenzyme A + 2 proton  (cytosol)
   Genes: WP_000425488.1 or SEEPA511_RS15905

29. 4-Isopropenyl-2-oxy-cyclohexanecarboxyl-CoA Hydrolase
   4-Isopropenyl-2-ketocyclohexane-1-carboxyl-CoA + Water <-> 3-Isopropenylpimelyl-CoA + proton  (cytosol)
   Genes: SEEPA511_RS14935

30. 2-Ketocyclohexane-1-carboxyl-CoA Hydrolase
   2-Oxocyclohexane-1-carbonyl-CoA + Water <-> 2 proton + Pimeloyl-CoA  (cytosol)
   Genes: WP_000425488.1 or SEEPA511_RS15905

31. ATP:5-methyldeoxycytidine-5-phosphate phosphotransferase
   ATP + Deoxy-5-methylcytidylate <-> 5-Methyldeoxycytidine diphosphate + ADP  (cytosol)
   Genes: WP_000224567.1

32. 3-Methylsalicylaldehyde: NAD+ Oxidoreductase
   Water + 2-Hydroxy-3-methylbenzaldehyde + Nicotinamide adenine dinucleotide <-> 3-Methylsalicylate + 2 proton + Nicotinamide adenine dinucleotide - reduced  (cytosol)
   Genes: SEEPA511_RS01555 or WP_000799940.1 or WP_001289141.1

33. 1-Naphthaldehyde: NAD+ Oxidoreductase
   1-Naphthaldehyde + Water + Nicotinamide adenine dinucleotide <-> alpha-Naphthoic acid + 2 proton + Nicotinamide adenine dinucleotide - reduced  (cytosol)
   Genes: SEEPA511_RS01555 or WP_000799940.1 or WP_001289141.1

34. 2-Naphthaldehyde: NAD+ Oxidoreductase
   2-Naphthaldehyde + Water + Nicotinamide adenine dinucleotide <-> beta-Naphthoic acid + 2 proton + Nicotinamide adenine dinucleotide - reduced  (cytosol)
   Genes: WP_000799940.1 or WP_001289141.1 or SEEPA511_RS01555

35. 6-Oxo-2-hydroxy-7-(4-chlorophenyl)-3,8,8-trichloroocta-2E,4E,7E-trienoate hydrolase
   6-Oxo-2-hydroxy-7-(4-chlorophenyl)-3,8,8-trichloroocta-2E,4E,7E- trienoate + Water <-> 2-(4-Chlorophenyl)-3,3-dichloropropenoate + proton + 2-Hydroxy-3-chloropenta-2,4-dienoate  (cytosol)
   Genes: SEEPA511_RS14935

36. Penicillin hydrolase
   Water + Penicillin <-> proton + Penicilloic acid  (cytosol)
   Genes: SEEPA511_RS17305

37. Penicillin G Hydrolase
   Water + Penicillin G -> Benzylpenicilloic acid + proton  (cytosol)
   Genes: SEEPA511_RS17305

38. Paraoxon Hydrolase
   Water + Paraoxon <-> 4-nitrophenolate + Diethylphosphoric acid + proton  (cytosol)
   Genes: SEEPA511_RS06940 or WP_011233114.1

39. Parathion Hydrolase
   Water + Parathion <-> 4-nitrophenolate + Diethylthiophosphoric acid + proton  (cytosol)
   Genes: SEEPA511_RS06940 or WP_011233114.1

40. 2-phenyl-1,3-propanediol monocarbamate:NAD+ oxidoreductase
   2-Phenyl-1,3-propanediol monocarbamate + Nicotinamide adenine dinucleotide <-> 3-Carbamoyl-2-phenylpropionaldehyde + proton + Nicotinamide adenine dinucleotide - reduced  (cytosol)
   Genes: SEEPA511_RS19905 or WP_000152556.1 or SEEPA511_RS13450 or SEEPA511_RS12510

41. Styrene-oxide isomerase
   Styrene oxide <-> phenylacetaldehyde  (cytosol)
   Genes: WP_000558992.1

42. trans-3-Chloro-2-propene-1-ol:NAD+ oxidoreductase
   Nicotinamide adenine dinucleotide + trans-3-Chloro-2-propene-1-ol <-> proton + Nicotinamide adenine dinucleotide - reduced + trans-3-Chloroallyl aldehyde  (cytosol)
   Genes: WP_000152556.1 or SEEPA511_RS19905 or SEEPA511_RS12510 or SEEPA511_RS13450

43. 6-thioinosine 5-monophosphate:NAD+ oxidoreductase
   6-Thioinosine 5-monophosphate + Water + Nicotinamide adenine dinucleotide <-> 6-Thioxanthine 5-monophosphate + proton + Nicotinamide adenine dinucleotide - reduced  (cytosol)
   Genes: WP_072073179.1

44. ATP:viomycin O-phosphotransferase
   ATP + Viomycin <-> ADP + proton + O-Phosphoviomycin  (cytosol)
   Genes: WP_000002904.1 or SEEPA511_RS21360

Genes: SEEPA511_RS12510, SEEPA511_RS13450, WP_000152556.1, SEEPA511_RS19905, SEEPA511_RS01555, WP_001289141.1, WP_000799940.1, WP_000989176.1, SEEPA511_RS17900, SEEPA511_RS15815, WP_001186145.1, SEEPA511_RS15810, WP_000781195.1, WP_000213954.1, SEEPA511_RS12590, WP_000200337.1, SEEPA511_RS03230, SEEPA511_RS22755, WP_000281717.1, SEEPA511_RS17305, SEEPA511_RS07500, SEEPA511_RS07430, WP_001173658.1, SEEPA511_RS04465, WP_000806792.1, WP_000334205.1, SEEPA511_RS16715, WP_000529555.1, SEEPA511_RS17440, SEEPA511_RS14935, SEEPA511_RS15905, WP_000425488.1, WP_000224567.1, SEEPA511_RS06940, WP_011233114.1, WP_000558992.1, WP_072073179.1, WP_000002904.1, SEEPA511_RS21360